One subsystem of C_beijerinckii_13821 (DriesClose/Validation-PaRMMoSaHN), a genome-scale metabolic model of an organism or community that the file does not name: 6 reactions and 5 genes.

reaction | equation | compartment | EC | gene rule | PMID
cyclohexanol:NAD+ oxidoreductase | H+ + NADH + Cyclohexanone <-> NAD + Hexalin | cytosol | 1.1.1.245 | EGBHEG_18890 | -
Phenylethylalcohol:NAD+ oxidoreductase | NAD + 2-phenylethanol <-> H+ + NADH + alpha-Tolualdehyde | cytosol | 1.1.1.1 | EGBHEG_21390 or EGBHEG_23635 | -
4-Hydroxyphenylethanol:NAD+ oxidoreductase | NAD + Tyrosol <-> H+ + NADH + 4-Hydroxyphenylacetaldehyde | cytosol | 1.1.1.1 | EGBHEG_21390 or EGBHEG_23635 | -
p-Methylbenzaldehyde:NADP+ oxidoreductase | H2O + NADP + p-Tolualdehyde <-> 2 H+ + NADPH + Toluate | cytosol | 1.2.1.28 | EGBHEG_26430 or EGBHEG_26450 | -
rxn03934 | H2O + NADP + o-Tolualdehyde <-> 2 H+ + NADPH + o-Toluate | cytosol | 1.2.1.28 | EGBHEG_26430 or EGBHEG_26450 | -
rxn03935 | H2O + NADP + m-Tolualdehyde <-> 2 H+ + NADPH + m-toluate | cytosol | 1.2.1.28 | EGBHEG_26430 or EGBHEG_26450 | -

Subsystem: m-cresol degradation